# De Novo Triacylglycerol Biosynthesis TG(24:0/22:1(13Z)/24:0) (SMP0020345, PW021220)

Organism: Homo sapiens
Category: Metabolic

## Summary
A triglyceride (TG, triacylglycerol, TAG, or triacylglyceride) is an ester derived from glycerol and three fatty acids. Triglycerides are the main constituents of body fat in humans and other animals, as well as vegetable fat. They are also present in the blood to enable the bidirectional transference of adipose fat and blood glucose from the liver, and are a major component of human skin oils. (Wikipedia) De novo biosynthesis of triglycerides is also known as the phosphatidic acid pathway, and it is mainly associated with the liver and adipose tissue. All membrane-localized enzymes are coloured dark green in the image. First, dihydroxyacetone phosphate (or glycerone phosphate) from glycolysis is used by the cytosolic enzyme glycerol-3-phosphate dehydrogenase [NAD(+)] to synthesize sn-glycerol 3-phosphate. Second, the mitochondrial outer membrane enzyme glycerol-3-phosphate acyltransferase esterifies an acyl-group to the sn-1 position of sn-glycerol 3-phosphate to form 1-acyl-sn-glycerol 3-phosphate (lysophosphatidic acid or LPA). The next three steps are localized to the endoplasmic reticulum membrane. The enzyme 1-acyl-sn-glycerol-3-phosphate acyltransferase converts LPA into phosphatidic acid (1,2-diacyl-sn-glycerol 3-phosphate) by esterifying an acyl-group to the sn-2 position of the glycerol backbone. Next, magnesium-dependent phosphatidate phosphatase catalyzes the conversion of phosphatidic acid into diacylglycerol. Last, the enzyme diacylglycerol O-acyltransferase synthesizes triacylglycerol from diacylglycerol and a fatty acyl-CoA.

## Proteins
Glycerol-3-phosphate acyltransferase 1, mitochondrial (GPAM, Q9HCL2); Glycerol-3-phosphate dehydrogenase [NAD(+)], cytoplasmic (GPD1, P21695); 1-acyl-sn-glycerol-3-phosphate acyltransferase alpha (AGPAT1, Q99943); Diacylglycerol O-acyltransferase 1 (DGAT1, O75907); Phosphatidate phosphatase LPIN1 (LPIN1, Q14693)

## Metabolites
Coenzyme A; DG(24:0/22:1(13Z)/0:0); Dihydroxyacetone phosphate; Erucoyl-CoA; Glycerol 3-phosphate; Hydrogen Ion; LPA(24:0/0:0); NAD; NADH; PA(24:0/22:1(13Z)); Phosphate; TG(24:0/22:1(13Z)/24:0); Tetracosanoyl-CoA; Water

## Reactions
1. NADH + Dihydroxyacetone phosphate + Hydrogen Ion => NAD + Glycerol 3-phosphate; catalysed by Glycerol-3-phosphate dehydrogenase [NAD(+)], cytoplasmic (GPD1)
2. Tetracosanoyl-CoA + Glycerol 3-phosphate => Coenzyme A + LPA(24:0/0:0); catalysed by Glycerol-3-phosphate acyltransferase 1, mitochondrial (GPAM)
3. LPA(24:0/0:0) + Erucoyl-CoA => Coenzyme A + PA(24:0/22:1(13Z)); catalysed by 1-acyl-sn-glycerol-3-phosphate acyltransferase alpha (AGPAT1)
4. Water + PA(24:0/22:1(13Z)) => DG(24:0/22:1(13Z)/0:0) + Phosphate; catalysed by Phosphatidate phosphatase LPIN1 (LPIN1)
5. Tetracosanoyl-CoA + DG(24:0/22:1(13Z)/0:0) => Coenzyme A + TG(24:0/22:1(13Z)/24:0); catalysed by Diacylglycerol O-acyltransferase 1 (DGAT1)

## Linked pathways
Glycolysis via Dihydroxyacetone phosphate

## References
PMID 18238778, PMID 21873652, PMID 16214399, PMID 8944226, PMID 24549054, PMID 7772607, PMID 14702039, PMID 17974005